Pathway: Metabolic pathways - Aeromicrobium duanguangcaii (part 3 of 4)
KEGG pathway adb01100
Organism: Aeromicrobium duanguangcaii (Prokaryotes > Bacteria > Actinomycetota > Aeromicrobium)
Derived from the reference map by orthology, which does not show that the pathway is active here.
Only part of this genome's gene assignments is listed here.

Pantothenate biosynthesis, valine/L-aspartate => pantothenate (module M00119, partly present)
(4) New starting compound: L-Aspartate <=> beta-Alanine. L-Aspartate <=> beta-Alanine + CO2 (R00489, EC 4.1.1.11). Catalysed by aspartate 1-decarboxylase: NP095_01725.
(5) (R)-Pantoate + beta-Alanine <=> Pantothenate. ATP + (R)-Pantoate + beta-Alanine <=> AMP + Diphosphate + Pantothenate (R02473, EC 6.3.2.1). Catalysed by pantoate--beta-alanine ligase: panC (NP095_01720).

Purine degradation, xanthine => urea (module M00546, partly present)
(1) Xanthine <=> Urate. Reaction R02103 or R02107.
(2) Urate <=> 5-Hydroxyisourate. Urate + Oxygen + H2O <=> 5-Hydroxyisourate + Hydrogen peroxide (R02106, EC 1.7.3.3). Catalysed by urate oxidase: pucL (NP095_04680).
(3) 5-Hydroxyisourate <=> 5-Hydroxy-2-oxo-4-ureido-2,5-dihydro-1H-imidazole-5-carboxylate. 5-Hydroxyisourate + H2O <=> 5-Hydroxy-2-oxo-4-ureido-2,5-dihydro-1H-imidazole-5-carboxylate (R06601, EC 3.5.2.17). Catalysed by 5-hydroxyisourate hydrolase: uraH (NP095_04675).
(4) 5-Hydroxy-2-oxo-4-ureido-2,5-dihydro-1H-imidazole-5-carboxylate <=> (S)-Allantoin. 5-Hydroxy-2-oxo-4-ureido-2,5-dihydro-1H-imidazole-5-carboxylate <=> (S)-Allantoin + CO2 (R06604, EC 4.1.1.97). Catalysed by 2-oxo-4-hydroxy-4-carboxy-5-ureidoimidazoline decarboxylase: uraD (NP095_04670).
(5) (S)-Allantoin <=> Allantoate. (S)-Allantoin + H2O <=> Allantoate (R02425, EC 3.5.2.5). Catalysed by allantoinase: allB (NP095_04685).
(6) Allantoate <=> Urea. Reaction R02422.

Fatty acid biosynthesis, initiation (module M00082, partly present)
(1) Acetyl-CoA <=> Malonyl-CoA. ATP + Acetyl-CoA + HCO3- <=> ADP + Orthophosphate + Malonyl-CoA (R00742, EC 6.4.1.2). Catalysed by acetyl-CoA/propionyl-CoA/long-chain acyl-CoA carboxylase, biotin carboxylase, biotin carboxyl carrier protein: NP095_00380; acetyl-CoA/propionyl-CoA carboxylase carboxyl transferase subunit: NP095_12285.
(2) Malonyl-CoA <=> Malonyl-[acyl-carrier protein]. Malonyl-CoA + Acyl-carrier protein <=> CoA + Malonyl-[acyl-carrier protein] (R01626, EC 2.3.1.-). Catalysed by fatty acid synthase, bacteria type: NP095_12315.
(3) From the substrate of step 1: Acetyl-CoA <=> Acetyl-[acyl-carrier protein]. Acetyl-CoA + Acyl-carrier protein <=> CoA + Acetyl-[acyl-carrier protein] (R01624, EC 2.3.1.-). Catalysed by fatty acid synthase, bacteria type: NP095_12315.
(4) Acetyl-[acyl-carrier protein] + Malonyl-[acyl-carrier protein] <=> Acetoacetyl-[acp]. Reaction R04355 (NP095_12315), as in step 1 of module M00083.

Pyrimidine deoxyribonucleotide biosynthesis, UDP => dTTP (module M00938, partly present)
(1) UDP <=> dUDP. Reaction R02018.
(2) dUDP <=> dUTP. Reaction R02331 (ndk), as in step 8 of module M00053.
(3) dUTP <=> dUMP. dUTP + H2O <=> dUMP + Diphosphate (R02100, EC 3.6.1.23). Catalysed by dUTP diphosphatase: dut (NP095_09015).
(4) dUMP <=> dTMP. Reaction R02101 or R06613.
(5) dTMP <=> dTDP. ATP + dTMP <=> ADP + dTDP (R02094, EC 2.7.4.9). Catalysed by dTMP kinase: tmk (NP095_01055).
(6) dTDP <=> dTTP. ATP + dTDP <=> ADP + dTTP (R02093, EC 2.7.4.6). Catalysed by nucleoside-diphosphate kinase: ndk.

Pyrimidine ribonucleotide biosynthesis, UMP => UDP/UTP,CDP/CTP (module M00052, partly present)
(1) UMP <=> UDP. ATP + UMP <=> ADP + UDP (R00158, EC 2.7.4.22). Catalysed by uridylate kinase: pyrH (NP095_09795).
(2) UDP <=> UTP. ATP + UDP <=> ADP + UTP (R00156, EC 2.7.4.6). Catalysed by nucleoside-diphosphate kinase: ndk.
(3) UTP <=> CTP. Reaction R00571 or R00573.
(4) CTP <=> CDP. ATP + CDP <=> ADP + CTP (R00570, EC 2.7.4.6). Catalysed by nucleoside-diphosphate kinase: ndk.

Serine biosynthesis, glycerate-3P => serine (module M00020, partly present)
(1) 3-Phospho-D-glycerate <=> 3-Phosphonooxypyruvate. Reaction R01513.
(2) 3-Phosphonooxypyruvate <=> O-Phospho-L-serine. O-Phospho-L-serine + 2-Oxoglutarate <=> 3-Phosphonooxypyruvate + L-Glutamate (R04173, EC 2.6.1.52). Catalysed by phosphoserine aminotransferase: serC (NP095_13035).
(3) O-Phospho-L-serine <=> L-Serine. O-Phospho-L-serine + H2O <=> L-Serine + Orthophosphate (R00582, EC 3.1.3.3). Catalysed by phosphoserine phosphatase: serB (NP095_08695).

Methionine degradation (module M00035, partly present)
(1) L-Methionine <=> S-Adenosyl-L-methionine. Orthophosphate + Diphosphate + S-Adenosyl-L-methionine <=> ATP + L-Methionine + H2O (R00177, EC 2.5.1.6). Catalysed by S-adenosylmethionine synthetase: metK (NP095_07340).
(2) S-Adenosyl-L-methionine <=> S-Adenosyl-L-homocysteine. Reaction R04858.
(3) S-Adenosyl-L-homocysteine <=> L-Homocysteine. S-Adenosyl-L-homocysteine + H2O <=> Adenosine + L-Homocysteine (R00192, EC 3.13.2.1). Catalysed by adenosylhomocysteinase: ahcY (NP095_04270).
(4) L-Serine + L-Homocysteine <=> L-Cystathionine. Reaction R01290.

Further reactions
3-Hydroxypropionyl-CoA <=> Propenoyl-CoA. 3-Hydroxypropionyl-CoA <=> Propenoyl-CoA + H2O (R03045, EC 4.2.1.17). Catalysed by enoyl-CoA hydratase: NP095_10490.
Propanoyl-CoA <=> (S)-Methylmalonyl-CoA. ATP + Propanoyl-CoA + HCO3- <=> ADP + Orthophosphate + (S)-Methylmalonyl-CoA (R01859, EC 6.4.1.3). Catalysed by acetyl-CoA/propionyl-CoA/long-chain acyl-CoA carboxylase, biotin carboxylase, biotin carboxyl carrier protein: NP095_00380; acetyl-CoA/propionyl-CoA carboxylase carboxyl transferase subunit: NP095_12285; propionyl-CoA/long-chain acyl-CoA carboxylase carboxyl transferase subunit: NP095_12495.
(S)-Methylmalonyl-CoA <=> (R)-Methylmalonyl-CoA. (R)-Methylmalonyl-CoA <=> (S)-Methylmalonyl-CoA (R02765, EC 5.1.99.1). Catalysed by methylmalonyl-CoA/ethylmalonyl-CoA epimerase: mce (NP095_10535).
L-erythro-3-Methylmalyl-CoA <=> 2-Methylfumaryl-CoA. L-erythro-3-Methylmalyl-CoA <=> 2-Methylfumaryl-CoA + H2O (R05076, EC 4.2.1.148). Catalysed by 2-methylfumaryl-CoA hydratase: NP095_11735.
OPC8-CoA <=> trans-2-Enoyl-OPC8-CoA. OPC8-CoA + FAD <=> trans-2-Enoyl-OPC8-CoA + FADH2 (R07888, EC 1.3.3.6). Catalysed by acyl-CoA oxidase: NP095_13565.
OPC6-CoA <=> trans-2-Enoyl-OPC6-CoA. OPC6-CoA + FAD <=> trans-2-Enoyl-OPC6-CoA + FADH2 (R07892, EC 1.3.3.6). Catalysed by acyl-CoA oxidase: NP095_13565.
OPC4-CoA <=> trans-2-Enoyl-OPC4-CoA. OPC4-CoA + FAD <=> trans-2-Enoyl-OPC4-CoA + FADH2 (R07896, EC 1.3.3.6). Catalysed by acyl-CoA oxidase: NP095_13565.
Phosphoenolpyruvate <=> Oxaloacetate. Orthophosphate + Oxaloacetate <=> H2O + Phosphoenolpyruvate + CO2 (R00345, EC 4.1.1.31). Catalysed by phosphoenolpyruvate carboxylase: ppc (NP095_13775).
(2S)-Ethylmalonyl-CoA <=> (2R)-Ethylmalonyl-CoA (R09979, EC 5.1.99.1). Catalysed by methylmalonyl-CoA/ethylmalonyl-CoA epimerase: mce.
2-Oxoglutarate <=> L-Glutamate. L-Glutamate + NADP+ + H2O <=> 2-Oxoglutarate + Ammonia + NADPH + H+ (R00248, EC 1.4.1.13, 1.4.1.4). Catalysed by glutamate dehydrogenase (NADP+): gdhA (NP095_11220); glutamate synthase (NADPH) large chain: gltB (NP095_09410).
D-Erythrose 4-phosphate + Glycerone phosphate <=> Sedoheptulose 1,7-bisphosphate. Sedoheptulose 1,7-bisphosphate <=> Glycerone phosphate + D-Erythrose 4-phosphate (R01829, EC 4.1.2.13). Catalysed by fructose-bisphosphate aldolase, class II: fbaA.
5'-Methylthioadenosine <=> 5-Methylthio-D-ribose. 5'-Methylthioadenosine + H2O <=> Adenine + 5-Methylthio-D-ribose (R01401, EC 3.2.2.9). Catalysed by adenosylhomocysteine nucleosidase: NP095_04230.
5-Oxopentanoate <=> Glutarate. 5-Oxopentanoate + NAD+ + H2O <=> Glutarate + NADH + H+ (R02401, EC 1.2.1.20). Catalysed by succinate-semialdehyde dehydrogenase / glutarate-semialdehyde dehydrogenase: NP095_14855.
Isochorismate <=> 2-Succinyl-5-enolpyruvyl-6-hydroxy-3-cyclohexene-1-carboxylate. Isochorismate + 2-Oxoglutarate <=> 2-Succinyl-5-enolpyruvyl-6-hydroxy-3-cyclohexene-1-carboxylate + CO2 (R08165, EC 2.2.1.9). Catalysed by 2-succinyl-5-enolpyruvyl-6-hydroxy-3-cyclohexene-1-carboxylate synthase: menD (NP095_02015).
2-Succinylbenzoyl-CoA <=> 1,4-Dihydroxy-2-naphthoyl-CoA. 2-Succinylbenzoyl-CoA <=> 1,4-Dihydroxy-2-naphthoyl-CoA + H2O (R07263, EC 4.1.3.36). Catalysed by naphthoate synthase: menB (NP095_13605).
1,4-Dihydroxy-2-naphthoyl-CoA <=> 1,4-Dihydroxy-2-naphthoate. 1,4-Dihydroxy-2-naphthoyl-CoA + H2O <=> 1,4-Dihydroxy-2-naphthoate + CoA (R07262, EC 3.1.2.28). Catalysed by 1,4-dihydroxy-2-naphthoyl-CoA hydrolase: NP095_14805.
L-2-Aminoadipate 6-semialdehyde <=> L-2-Aminoadipate (R13037). Catalysed by L-aminoadipate-semialdehyde dehydrogenase: NP095_05020.
D-Glycerate <=> 2-Phospho-D-glycerate. D-Glycerate + ATP <=> 2-Phospho-D-glycerate + ADP (R08572, EC 2.7.1.165). Catalysed by glycerate 2-kinase: NP095_05795.
alpha-D-Glucose 6-phosphate <=> beta-D-Glucose 6-phosphate (R02739, EC 5.3.1.9). Catalysed by glucose-6-phosphate isomerase: NP095_08825.
3-Ketoglutaryl-[acp] methyl ester <=> 3-Hydroxyglutaryl-[acp] methyl ester. 3-Ketoglutaryl-[acp] methyl ester + NADPH + H+ <=> 3-Hydroxyglutaryl-[acp] methyl ester + NADP+ (R10116, EC 1.1.1.100). Catalysed by 3-oxoacyl-[acyl-carrier protein] reductase: NP095_06625.
3-Ketopimeloyl-[acp] methyl ester <=> 3-Hydroxypimeloyl-[acp] methyl ester. 3-Ketopimeloyl-[acp] methyl ester + NADPH + H+ <=> 3-Hydroxypimeloyl-[acp] methyl ester + NADP+ (R10120, EC 1.1.1.100). Catalysed by 3-oxoacyl-[acyl-carrier protein] reductase: NP095_06625.
Guanosine <=> alpha-D-Ribose 1-phosphate. Guanosine + Orthophosphate <=> Guanine + alpha-D-Ribose 1-phosphate (R02147, EC 2.4.2.1). Catalysed by purine-nucleoside phosphorylase: NP095_12595.
2,5-Diamino-6-(5-phospho-D-ribosylamino)pyrimidin-4(3H)-one <=> 5-Amino-6-(5'-phosphoribosylamino)uracil. 2,5-Diamino-6-(5-phospho-D-ribosylamino)pyrimidin-4(3H)-one + H2O <=> 5-Amino-6-(5'-phosphoribosylamino)uracil + Ammonia (R03459, EC 3.5.4.26). Catalysed by diaminohydroxyphosphoribosylaminopyrimidine deaminase / 5-amino-6-(5-phosphoribosylamino)uracil reductase: ribD (NP095_07365).
5-Amino-6-(5'-phosphoribosylamino)uracil <=> 5-Amino-6-(5'-phospho-D-ribitylamino)uracil. 5-Amino-6-(5'-phospho-D-ribitylamino)uracil + NADP+ <=> 5-Amino-6-(5'-phosphoribosylamino)uracil + NADPH + H+ (R03458, EC 1.1.1.193). Catalysed by diaminohydroxyphosphoribosylaminopyrimidine deaminase / 5-amino-6-(5-phosphoribosylamino)uracil reductase: ribD.
5-Amino-6-(1-D-ribitylamino)uracil + L-3,4-Dihydroxybutan-2-one 4-phosphate <=> 6,7-Dimethyl-8-(D-ribityl)lumazine. 5-Amino-6-(1-D-ribitylamino)uracil + L-3,4-Dihydroxybutan-2-one 4-phosphate <=> 6,7-Dimethyl-8-(D-ribityl)lumazine + 2 H2O + Orthophosphate (R04457, EC 2.5.1.78). Catalysed by 6,7-dimethyl-8-ribityllumazine synthase: ribH (NP095_07380).
Riboflavin <=> FMN. ATP + Riboflavin <=> ADP + FMN (R00549, EC 2.7.1.26). Catalysed by riboflavin kinase / FMN adenylyltransferase: NP095_09610.
FMN <=> FAD. ATP + FMN <=> Diphosphate + FAD (R00161, EC 2.7.7.2). Catalysed by riboflavin kinase / FMN adenylyltransferase: NP095_09610.
4-Amino-5-hydroxymethyl-2-methylpyrimidine diphosphate + 2-(2-Carboxy-4-methylthiazol-5-yl)ethyl phosphate <=> Thiamin monophosphate. 4-Amino-5-hydroxymethyl-2-methylpyrimidine diphosphate + 2-(2-Carboxy-4-methylthiazol-5-yl)ethyl phosphate <=> Thiamin monophosphate + Diphosphate + CO2 (R10712, EC 2.5.1.3). Catalysed by thiamine-phosphate pyrophosphorylase: thiE.
Demethylmenaquinol <=> Menaquinol. Demethylmenaquinol + S-Adenosyl-L-methionine <=> Menaquinol + S-Adenosyl-L-homocysteine (R09736, EC 2.1.1.163). Catalysed by demethylmenaquinone methyltransferase / 2-methoxy-6-polyprenyl-1,4-benzoquinol methylase: NP095_02050.
2-Methoxy-6-all-trans-polyprenyl-1,4-benzoquinol <=> 5-Methoxy-2-methyl-3-(all-trans-polyprenyl)benzene-1,4-diol. S-Adenosyl-L-methionine + 2-Methoxy-6-all-trans-polyprenyl-1,4-benzoquinol <=> S-Adenosyl-L-homocysteine + 5-Methoxy-2-methyl-3-(all-trans-polyprenyl)benzene-1,4-diol (R09737, EC 2.1.1.201). Catalysed by demethylmenaquinone methyltransferase / 2-methoxy-6-polyprenyl-1,4-benzoquinol methylase: NP095_02050.
UDP-glucose <=> UDP-glucuronate. UDP-glucose + H2O + 2 NAD+ <=> UDP-glucuronate + 2 NADH + 2 H+ (R00286, EC 1.1.1.22). Catalysed by UDPglucose 6-dehydrogenase: NP095_14645.
O-Succinyl-L-homoserine <=> L-Cystathionine. O-Succinyl-L-homoserine + L-Cysteine <=> L-Cystathionine + Succinate (R03260, EC 2.5.1.48). Catalysed by cystathionine gamma-synthase: NP095_05180, NP095_06430.
L-Homoserine <=> O-Phospho-L-homoserine. ATP + L-Homoserine <=> ADP + O-Phospho-L-homoserine (R01771, EC 2.7.1.39). Catalysed by homoserine kinase: thrB (NP095_10705).
L-Homocysteine <=> L-Methionine. 5-Methyltetrahydrofolate + L-Homocysteine <=> Tetrahydrofolate + L-Methionine (R00946, EC 2.1.1.13). Catalysed by 5-methyltetrahydrofolate--homocysteine methyltransferase: metH (NP095_08440).
Dimethylbenzimidazole <=> N1-(5-Phospho-alpha-D-ribosyl)-5,6-dimethylbenzimidazole. Nicotinate D-ribonucleotide + Dimethylbenzimidazole <=> Nicotinate + N1-(5-Phospho-alpha-D-ribosyl)-5,6-dimethylbenzimidazole + H+ (R04148, EC 2.4.2.21). Catalysed by nicotinate-nucleotide--dimethylbenzimidazole phosphoribosyltransferase: cobT (NP095_13510).
Adenosine-GDP-cobinamide + alpha-Ribazole <=> Cobamide coenzyme. Cobamide coenzyme + GMP <=> Adenosine-GDP-cobinamide + alpha-Ribazole (R05223, EC 2.7.8.26). Catalysed by adenosylcobinamide-GDP ribazoletransferase: NP095_13515.
5-Carboxy-2-pentenoyl-CoA <=> (3S)-3-Hydroxyadipyl-CoA. 5-Carboxy-2-pentenoyl-CoA + H2O <=> (3S)-3-Hydroxyadipyl-CoA (R06942, EC 4.2.1.17). Catalysed by enoyl-CoA hydratase: NP095_10490.
3,4-Dihydroxy-L-phenylalanine <=> 4,5-seco-Dopa. 3,4-Dihydroxy-L-phenylalanine + Oxygen <=> 4,5-seco-Dopa (R08836, EC 1.13.11.-). Catalysed by 4,5-DOPA dioxygenase extradiol: NP095_06370.
(Z)-But-2-ene-1,2,3-tricarboxylate <=> (2S,3R)-3-Hydroxybutane-1,2,3-tricarboxylate. (2S,3R)-3-Hydroxybutane-1,2,3-tricarboxylate <=> (Z)-But-2-ene-1,2,3-tricarboxylate + H2O (R04425, EC 4.2.1.99). Catalysed by aconitate hydratase A / 2-methylisocitrate dehydratase: acnA.
(6Z,9Z,12Z,15Z,18Z,21Z)-Tetracosahexaenoyl-CoA => (2E,6Z,9Z,12Z,15Z,18Z,21Z)-Tetracosaheptaenoyl-CoA. (6Z,9Z,12Z,15Z,18Z,21Z)-Tetracosahexaenoyl-CoA + Oxygen <=> (2E,6Z,9Z,12Z,15Z,18Z,21Z)-Tetracosaheptaenoyl-CoA + Hydrogen peroxide (R07934, EC 1.3.3.6). Catalysed by acyl-CoA oxidase: NP095_13565.
(6Z,9Z,12Z,15Z,18Z)-Tetracosapentaenoyl-CoA => (2E,6Z,9Z,12Z,15Z,18Z)-Tetracosahexaenoyl-CoA. (6Z,9Z,12Z,15Z,18Z)-Tetracosapentaenoyl-CoA + Oxygen <=> (2E,6Z,9Z,12Z,15Z,18Z)-Tetracosahexaenoyl-CoA + Hydrogen peroxide (R07950, EC 1.3.3.6). Catalysed by acyl-CoA oxidase: NP095_13565.
Indoleglycerol phosphate <=> Indole. Indoleglycerol phosphate <=> Indole + D-Glyceraldehyde 3-phosphate (R02340, EC 4.2.1.20). Catalysed by tryptophan synthase alpha chain: trpA; tryptophan synthase beta chain: trpB.
Acetate <=> Acetyl-CoA. ATP + Acetate + CoA <=> AMP + Diphosphate + Acetyl-CoA (R00235, EC 6.2.1.1). Catalysed by acetyl-CoA synthetase: acs (NP095_00465).
5,10-Methylenetetrahydrofolate <=> 5-Methyltetrahydrofolate. 5-Methyltetrahydrofolate + NAD+ <=> 5,10-Methylenetetrahydrofolate + NADH + H+ (R07168, EC 1.5.1.54). Catalysed by methylenetetrahydrofolate reductase (NADH): metF (NP095_05940).
2-Oxo-3-hydroxy-4-phosphobutanoate <=> O-Phospho-4-hydroxy-L-threonine. O-Phospho-4-hydroxy-L-threonine + 2-Oxoglutarate <=> 2-Oxo-3-hydroxy-4-phosphobutanoate + L-Glutamate (R05085, EC 2.6.1.52). Catalysed by phosphoserine aminotransferase: serC.
Pyridoxine phosphate <=> Pyridoxal phosphate. Pyridoxine phosphate + Oxygen <=> Hydrogen peroxide + Pyridoxal phosphate (R00278, EC 1.4.3.5). Catalysed by pyridoxamine 5'-phosphate oxidase: pdxH (NP095_12990).
Inosine <=> Hypoxanthine. Inosine + Orthophosphate <=> Hypoxanthine + alpha-D-Ribose 1-phosphate (R01863, EC 2.4.2.1). Catalysed by purine-nucleoside phosphorylase: NP095_12595.
Thiamin monophosphate <=> Thiamine. Thiamin monophosphate + H2O <=> Thiamine + Orthophosphate (R02135, EC 3.1.3.1, 3.1.3.100). Catalysed by alkaline phosphatase: phoA; ribosome biogenesis GTPase / thiamine phosphate phosphatase: rsgA (NP095_10905).
2-trans,6-trans-Farnesal <=> Farnesoic acid. 2-trans,6-trans-Farnesal + NAD+ + H2O <=> Farnesoic acid + NADH + H+ (R08146, EC 1.2.1.3). Catalysed by aldehyde dehydrogenase (NAD+): NP095_12620.
Orotate + 5-Phospho-alpha-D-ribose 1-diphosphate <=> Orotidine 5'-phosphate. Orotidine 5'-phosphate + Diphosphate <=> Orotate + 5-Phospho-alpha-D-ribose 1-diphosphate (R01870, EC 2.4.2.10). Catalysed by orotate phosphoribosyltransferase: pyrE (NP095_01110).
Orotidine 5'-phosphate <=> UMP. Orotidine 5'-phosphate <=> UMP + CO2 (R00965, EC 4.1.1.23). Catalysed by orotidine-5'-phosphate decarboxylase: pyrF (NP095_07290).
L-Threonine <=> 2-Oxobutanoate. L-Threonine <=> 2-Oxobutanoate + Ammonia (R00996, EC 4.3.1.19). Catalysed by threonine dehydratase: ilvA (NP095_03370).
S-Adenosyl-L-homocysteine <=> S-Ribosyl-L-homocysteine. S-Adenosyl-L-homocysteine + H2O <=> S-Ribosyl-L-homocysteine + Adenine (R00194, EC 3.2.2.9). Catalysed by adenosylhomocysteine nucleosidase: NP095_04230.
Very-long-chain acyl-CoA <=> Very-long-chain alpha-carboxyacyl-CoA. ATP + Very-long-chain acyl-CoA + HCO3- <=> ADP + Orthophosphate + Very-long-chain alpha-carboxyacyl-CoA (R13256, EC 6.4.1.-). Catalysed by acetyl-CoA/propionyl-CoA/long-chain acyl-CoA carboxylase, biotin carboxylase, biotin carboxyl carrier protein: NP095_00380; propionyl-CoA/long-chain acyl-CoA carboxylase carboxyl transferase subunit: NP095_12495.
D-glycero-beta-D-manno-Heptose 1,7-bisphosphate <=> D-glycero-beta-D-manno-Heptose 1-phosphate. D-glycero-beta-D-manno-Heptose 1,7-bisphosphate + H2O <=> D-glycero-beta-D-manno-Heptose 1-phosphate + Orthophosphate (R05647, EC 3.1.3.82). Catalysed by D-glycero-D-manno-heptose 1,7-bisphosphate phosphatase: NP095_09265.
L-Tyrosine <=> 3-(4-Hydroxyphenyl)pyruvate. L-Tyrosine + 2-Oxoglutarate <=> 3-(4-Hydroxyphenyl)pyruvate + L-Glutamate (R00734, EC 2.6.1.9). Catalysed by histidinol-phosphate aminotransferase: NP095_06120, NP095_14215.
3-(4-Hydroxyphenyl)pyruvate <=> Homogentisate. 3-(4-Hydroxyphenyl)pyruvate + Oxygen <=> Homogentisate + CO2 (R02521, EC 1.13.11.27). Catalysed by 4-hydroxyphenylpyruvate dioxygenase: hppD (NP095_09635).
4-Fumarylacetoacetate <=> Acetoacetate + Fumarate. Acetoacetate + Fumarate <=> 4-Fumarylacetoacetate + H2O (R01364, EC 3.7.1.2). Catalysed by fumarylacetoacetase: fahA (NP095_09620).
Propanoyl-CoA <=> Propenoyl-CoA. Propanoyl-CoA + Oxygen <=> Propenoyl-CoA + Hydrogen peroxide (R12356, EC 1.3.3.6). Catalysed by acyl-CoA oxidase: NP095_13565.
O-Phospho-L-homoserine <=> L-Threonine. O-Phospho-L-homoserine + H2O <=> L-Threonine + Orthophosphate (R01466, EC 4.2.3.1). Catalysed by threonine synthase: thrC (NP095_10710), thrC (NP095_13135).
Nitrate <=> Nitrite. Nitrite + Acceptor + H2O <=> Nitrate + Reduced acceptor (R00798, EC 1.7.99.-). Catalysed by nitrate reductase / nitrite oxidoreductase, beta subunit: narH (NP095_04140); nitrate reductase gamma subunit: narI (NP095_04150).
GTP <=> (8S)-3',8-Cyclo-7,8-dihydroguanosine 5'-triphosphate. GTP + S-Adenosyl-L-methionine + Reduced acceptor <=> (8S)-3',8-Cyclo-7,8-dihydroguanosine 5'-triphosphate + 5'-Deoxyadenosine + L-Methionine + Acceptor (R09394, EC 4.1.99.22). Catalysed by GTP 3',8-cyclase: moaA (NP095_03510).
(8S)-3',8-Cyclo-7,8-dihydroguanosine 5'-triphosphate <=> Precursor Z. (8S)-3',8-Cyclo-7,8-dihydroguanosine 5'-triphosphate + H2O <=> Precursor Z + Diphosphate (R11372, EC 4.6.1.17). Catalysed by cyclic pyranopterin monophosphate synthase: moaC (NP095_09845).
L-Serine <=> Pyruvate. L-Serine <=> Pyruvate + Ammonia (R00220, EC 4.3.1.19). Catalysed by threonine dehydratase: ilvA.
3-Aminopropanal <=> beta-Alanine. 3-Aminopropanal + NAD+ + H2O <=> beta-Alanine + NADH + H+ (R00904, EC 1.2.1.3). Catalysed by aldehyde dehydrogenase (NAD+): NP095_12620.
Decaprenol phosphate + UDP-N-acetyl-D-glucosamine <=> GlcNAc-pyrophosphoryldecaprenol. UDP-N-acetyl-D-glucosamine + Decaprenol phosphate <=> UMP + GlcNAc-pyrophosphoryldecaprenol (R12075, EC 2.7.8.35). Catalysed by UDP-GlcNAc:undecaprenyl-phosphate/decaprenyl-phosphate GlcNAc-1-phosphate transferase: NP095_10660.
1D-myo-Inositol 3-phosphate <=> myo-Inositol. 1D-myo-Inositol 3-phosphate + H2O <=> myo-Inositol + Orthophosphate (R01187, EC 3.1.3.25). Catalysed by myo-inositol-1(or 4)-monophosphatase: NP095_09035.
N4-Acetylaminobutanal <=> 4-Acetamidobutanoate. N4-Acetylaminobutanal + NAD+ + H2O <=> 4-Acetamidobutanoate + NADH + H+ (R05050, EC 1.2.1.3). Catalysed by aldehyde dehydrogenase (NAD+): NP095_12620.
Sulfate <=> Adenylyl sulfate. ATP + Sulfate <=> Diphosphate + Adenylyl sulfate (R00529, EC 2.7.7.4). Catalysed by sulfate adenylyltransferase subunit 1: cysN (NP095_13100); sulfate adenylyltransferase subunit 2: cysD (NP095_13095); sulfate adenylyltransferase: cysC (NP095_13085).
(R)-2-Methylmalate <=> 2-Methylmaleate. (R)-2-Methylmalate <=> 2-Methylmaleate + H2O (R03896, EC 4.2.1.35). Catalysed by 3-isopropylmalate/(R)-2-methylmalate dehydratase large subunit: leuC; 3-isopropylmalate/(R)-2-methylmalate dehydratase small subunit: leuD.
2-Methylmaleate <=> D-erythro-3-Methylmalate. 2-Methylmaleate + H2O <=> D-erythro-3-Methylmalate (R03898, EC 4.2.1.35). Catalysed by 3-isopropylmalate/(R)-2-methylmalate dehydratase large subunit: leuC; 3-isopropylmalate/(R)-2-methylmalate dehydratase small subunit: leuD.
alpha-D-Galactose <=> alpha-D-Galactose 1-phosphate. ATP + alpha-D-Galactose <=> ADP + alpha-D-Galactose 1-phosphate (R01092, EC 2.7.1.6). Catalysed by galactokinase: galK (NP095_12745).
2,5-Dioxopentanoate <=> 2-Oxoglutarate. 2,5-Dioxopentanoate + NADP+ + H2O <=> 2-Oxoglutarate + NADPH + H+ (R00264, EC 1.2.1.3). Catalysed by aldehyde dehydrogenase (NAD+): NP095_12620.
(S)-1-Pyrroline-5-carboxylate <=> L-Proline. L-Proline + NAD+ <=> (S)-1-Pyrroline-5-carboxylate + NADH + H+ (R01248, EC 1.5.1.2). Catalysed by pyrroline-5-carboxylate reductase: proC.
D-glycero-alpha-D-manno-Heptose 1,7-bisphosphate <=> D-glycero-alpha-D-manno-Heptose 1-phosphate. D-glycero-alpha-D-manno-Heptose 1,7-bisphosphate + H2O <=> D-glycero-alpha-D-manno-Heptose 1-phosphate + Orthophosphate (R09771, EC 3.1.3.83). Catalysed by D-glycero-D-manno-heptose 1,7-bisphosphate phosphatase: NP095_09265.
Phenylpyruvate <=> L-Phenylalanine. L-Phenylalanine + 2-Oxoglutarate <=> Phenylpyruvate + L-Glutamate (R00694, EC 2.6.1.9). Catalysed by histidinol-phosphate aminotransferase: NP095_06120, NP095_14215.
Succinate semialdehyde <=> Succinate. Succinate semialdehyde + NAD+ + H2O <=> Succinate + NADH + H+ (R00713, EC 1.2.1.16). Catalysed by succinate-semialdehyde dehydrogenase / glutarate-semialdehyde dehydrogenase: NP095_14855.
Succinate semialdehyde <=> Succinate. Succinate semialdehyde + NADP+ + H2O <=> Succinate + NADPH + H+ (R00714, EC 1.2.1.16, 1.2.1.79). Catalysed by succinate-semialdehyde dehydrogenase / glutarate-semialdehyde dehydrogenase: NP095_14855.
Nitrate <=> Nitrite. Nitrate + Hydroquinone <=> Nitrite + Quinone + H2O (R09497, EC 1.7.5.1). Catalysed by nitrate reductase / nitrite oxidoreductase, beta subunit: narH; nitrate reductase gamma subunit: narI.
D-Glucose 1-phosphate <=> D-Glucose 6-phosphate (R08639, EC 5.4.2.2). Catalysed by phosphoglucomutase: pgm.
Hexadecanoic acid <=> Palmitoyl-CoA. ATP + Hexadecanoic acid + CoA <=> AMP + Palmitoyl-CoA + Diphosphate (R01280, EC 6.2.1.3). Catalysed by long-chain-fatty-acid---CoA ligase: NP095_02515.
Ubiquinone + NADH + H+ => Ubiquinol + NAD+. Ubiquinone + NADH + H+ + 4 H+ <=> Ubiquinol + NAD+ + 4 H+ (R11945, EC 7.1.1.2). Catalysed by NADH-quinone oxidoreductase subunit A: NP095_02055; NADH-quinone oxidoreductase subunit D: NP095_02070; NADH-quinone oxidoreductase subunit E: nuoE (NP095_02075); NADH-quinone oxidoreductase subunit F: nuoF (NP095_02080); NADH-quinone oxidoreductase subunit G: NP095_02085; NADH-quinone oxidoreductase subunit H: nuoH (NP095_02090); NADH-quinone oxidoreductase subunit I: nuoI (NP095_02095); NADH-quinone oxidoreductase subunit K: nuoK (NP095_02105); NADH-quinone oxidoreductase subunit L: nuoL (NP095_02110); NADH-quinone oxidoreductase subunit N: nuoN (NP095_02120).
D-Ribose 5-phosphate + D-Glyceraldehyde 3-phosphate + L-Glutamine <=> Pyridoxal phosphate. D-Ribose 5-phosphate + D-Glyceraldehyde 3-phosphate + L-Glutamine <=> Pyridoxal phosphate + L-Glutamate + 3 H2O + Orthophosphate (R10089, EC 4.3.3.6). Catalysed by pyridoxal 5'-phosphate synthase pdxS subunit: pdxS (NP095_06860); pyridoxal 5'-phosphate synthase pdxT subunit: pdxT (NP095_06915).
2-Oxoadipate <=> Glutaryl-CoA. 2-Oxoadipate + CoA + NAD+ <=> Glutaryl-CoA + CO2 + NADH + H+ (R01933, EC 1.2.1.-). Catalysed by dihydrolipoyl dehydrogenase: lpdA.
Malonyl-[acyl-carrier protein] + Hexadecanoyl-[acp] <=> 3-Oxostearoyl-[acp]. Hexadecanoyl-[acp] + Malonyl-[acyl-carrier protein] <=> 3-Oxostearoyl-[acp] + Acyl-carrier protein + CO2 (R07762, EC 2.3.1.-). Catalysed by fatty acid synthase, bacteria type: NP095_12315.
3-Oxostearoyl-[acp] <=> (3R)-3-Hydroxyoctadecanoyl-[acyl-carrier protein]. 3-Oxostearoyl-[acp] + NADPH + H+ <=> (3R)-3-Hydroxyoctadecanoyl-[acyl-carrier protein] + NADP+ (R07763, EC 1.1.1.100, 2.3.1.-). Catalysed by 3-oxoacyl-[acyl-carrier protein] reductase: NP095_06625; fatty acid synthase, bacteria type: NP095_12315.
(3R)-3-Hydroxyoctadecanoyl-[acyl-carrier protein] <=> (2E)-Octadecenoyl-[acp]. (3R)-3-Hydroxyoctadecanoyl-[acyl-carrier protein] <=> (2E)-Octadecenoyl-[acp] + H2O (R07764, EC 2.3.1.-). Catalysed by fatty acid synthase, bacteria type: NP095_12315.
(2E)-Octadecenoyl-[acp] <=> Octadecanoyl-[acyl-carrier protein]. (2E)-Octadecenoyl-[acp] + NADH + H+ <=> Octadecanoyl-[acyl-carrier protein] + NAD+ (R07765, EC 2.3.1.-). Catalysed by fatty acid synthase, bacteria type: NP095_12315.
Octanoic acid <=> [Lipoyl-carrier protein E2]-N6-octanoyl-L-lysine. ATP + Octanoic acid + Lipoyl-carrier protein E2 <=> [Lipoyl-carrier protein E2]-N6-octanoyl-L-lysine + AMP + Diphosphate (R12429, EC 6.3.1.20). Catalysed by lipoate---protein ligase: NP095_00645.
Hexadecanoyl-[acp] <=> Palmitoyl-CoA. Hexadecanoyl-[acp] + CoA <=> Palmitoyl-CoA + Acyl-carrier protein (R10700, EC 2.3.1.-). Catalysed by fatty acid synthase, bacteria type: NP095_12315.
Acetoacetyl-CoA <=> Acetoacetate. ATP + Acetoacetate + CoA <=> AMP + Diphosphate + Acetoacetyl-CoA (R01357, EC 6.2.1.16). Catalysed by acetoacetyl-CoA synthetase: NP095_00575.
Butanoyl-CoA <=> Crotonoyl-CoA. Butanoyl-CoA + NADP+ <=> Crotonoyl-CoA + NADPH + H+ (R09738, EC 1.3.1.86). Catalysed by crotonyl-CoA reductase: ccrA (NP095_10540).
Propanoyl-CoA <=> Enzyme N6-(S-propyldihydrolipoyl)lysine. Propanoyl-CoA + Enzyme N6-(dihydrolipoyl)lysine <=> CoA + Enzyme N6-(S-propyldihydrolipoyl)lysine (R10998, EC 2.3.1.168). Catalysed by 2-oxoisovalerate dehydrogenase E2 component (dihydrolipoyl transacylase): NP095_14200.
L-Glutamate <=> L-Glutamine. L-Glutamine + H2O <=> L-Glutamate + Ammonia (R00256, EC 3.5.1.2, 6.3.5.5). Catalysed by glutaminase: glsA (NP095_07815); carbamoyl-phosphate synthase large subunit: carB; carbamoyl-phosphate synthase small subunit: carA.
L-Glutamate <=> D-Glutamate (R00260, EC 5.1.1.3). Catalysed by glutamate racemase: murI (NP095_11875).
2-Oxoglutarate <=> L-Glutamate. 2 L-Glutamate + NADP+ <=> L-Glutamine + 2-Oxoglutarate + NADPH + H+ (R00114, EC 1.4.1.13). Catalysed by glutamate synthase (NADPH) large chain: gltB.
Acetate <=> Acetyl adenylate. ATP + Acetate <=> Diphosphate + Acetyl adenylate (R00316, EC 6.2.1.1). Catalysed by acetyl-CoA synthetase: acs.
Acetyl adenylate <=> Acetyl-CoA. Acetyl adenylate + CoA <=> AMP + Acetyl-CoA (R00236, EC 6.2.1.1). Catalysed by acetyl-CoA synthetase: acs.
Acetaldehyde <=> Acetate. Acetaldehyde + NAD+ + H2O <=> Acetate + NADH + H+ (R00710, EC 1.2.1.3). Catalysed by aldehyde dehydrogenase (NAD+): NP095_12620.
Pyruvate <=> Acetyl-CoA. Pyruvate + CoA + NAD+ <=> Acetyl-CoA + CO2 + NADH + H+ (R00209, EC 1.2.1.104). Catalysed by pyruvate dehydrogenase E1 component: aceE (NP095_05340); dihydrolipoyl dehydrogenase: lpdA; pyruvate dehydrogenase E2 component (dihydrolipoyllysine-residue acetyltransferase): sucB (NP095_05735).
Pyruvate <=> (S)-Lactate. (S)-Lactate + NAD+ <=> Pyruvate + NADH + H+ (R00703, EC 1.1.1.27). Catalysed by L-lactate dehydrogenase: NP095_07825.
D-Alanine <=> D-Alanyl-D-alanine. ATP + 2 D-Alanine <=> ADP + Orthophosphate + D-Alanyl-D-alanine (R01150, EC 6.3.2.4). Catalysed by D-alanine-D-alanine ligase: NP095_05185.
D-Cysteine <=> Pyruvate. D-Cysteine + H2O <=> Hydrogen sulfide + Ammonia + Pyruvate (R01874, EC 4.4.1.15). Catalysed by D-cysteine desulfhydrase: NP095_05025.
Phosphoenolpyruvate <=> Pyruvate. Nucleoside triphosphate + Pyruvate <=> NDP + Phosphoenolpyruvate (R02320, EC 2.7.1.40). Catalysed by pyruvate kinase: pyk.
Phosphoenolpyruvate <=> Enolpyruvoyl-2-diphospho-5'-guanosine. Phosphoenolpyruvate + GTP <=> Enolpyruvoyl-2-diphospho-5'-guanosine + Diphosphate (R12646, EC 2.7.7.105). Catalysed by 2-phospho-L-lactate/phosphoenolpyruvate guanylyltransferase: cofC.
Enolpyruvoyl-2-diphospho-5'-guanosine <=> Dehydro coenzyme F420-0. Enolpyruvoyl-2-diphospho-5'-guanosine + 7,8-Didemethyl-8-hydroxy-5-deazariboflavin <=> GMP + Dehydro coenzyme F420-0 (R12648, EC 2.7.8.28). Catalysed by LPPG:FO 2-phospho-L-lactate transferase: cofD.
Dehydro coenzyme F420-0 <=> Coenzyme F420-0. Coenzyme F420-0 + FMN <=> Dehydro coenzyme F420-0 + Reduced FMN (R12720, EC 1.3.8.17). Catalysed by dehydro coenzyme F420 reductase / coenzyme F420-0:L-glutamate ligase / coenzyme F420-1:gamma-L-glutamate ligase: cofE.
Oxaloacetate <=> L-Aspartate. L-Aspartate + H2O + Oxygen <=> Oxaloacetate + Ammonia + Hydrogen peroxide (R00357, EC 1.4.3.16). Catalysed by L-aspartate oxidase: nadB.
2-Oxoglutarate <=> Succinyl-CoA. 2-Oxoglutarate + CoA + NAD+ <=> Succinyl-CoA + CO2 + NADH + H+ (R08549, EC 1.2.1.105). Catalysed by dihydrolipoyl dehydrogenase: lpdA; multifunctional 2-oxoglutarate metabolism enzyme: NP095_10815.
D-Glutamate <=> D-Glutamine. D-Glutamine + H2O <=> D-Glutamate + Ammonia (R01579, EC 3.5.1.2). Catalysed by glutaminase: glsA.
(3S)-Citramalyl-CoA <=> Itaconyl-CoA. (3S)-Citramalyl-CoA <=> Itaconyl-CoA + H2O (R02491, EC 4.2.1.56). Catalysed by itaconyl-CoA hydratase: NP095_13810.
2-Methylpropanoyl-CoA <=> 2-Methylprop-2-enoyl-CoA. 2-Methylpropanoyl-CoA + Acceptor <=> 2-Methylprop-2-enoyl-CoA + Reduced acceptor (R02661, EC 1.3.8.7). Catalysed by acyl-CoA dehydrogenase: NP095_14670.
2-Methylprop-2-enoyl-CoA <=> (S)-3-Hydroxyisobutyryl-CoA. 2-Methylprop-2-enoyl-CoA + H2O <=> (S)-3-Hydroxyisobutyryl-CoA (R04224, EC 4.2.1.17). Catalysed by enoyl-CoA hydratase: NP095_10490.
(S)-Methylmalonate semialdehyde <=> Methylmalonate. (S)-Methylmalonate semialdehyde + NAD+ + H2O <=> Methylmalonate + NADH + H+ (R03869, EC 1.2.1.3). Catalysed by aldehyde dehydrogenase (NAD+): NP095_12620.
2-Methylpropanoyl-CoA <=> [Dihydrolipoyllysine-residue (2-methylpropanoyl)transferase] S-(2-methylpropanoyl)dihydrolipoyllysine. 2-Methylpropanoyl-CoA + Enzyme N6-(dihydrolipoyl)lysine <=> CoA + [Dihydrolipoyllysine-residue (2-methylpropanoyl)transferase] S-(2-methylpropanoyl)dihydrolipoyllysine (R02662, EC 2.3.1.168). Catalysed by 2-oxoisovalerate dehydrogenase E2 component (dihydrolipoyl transacylase): NP095_14200.
Phenylpyruvate <=> 2-Hydroxyphenylacetate. Phenylpyruvate + Oxygen <=> 2-Hydroxyphenylacetate + CO2 (R01372, EC 1.13.11.27). Catalysed by 4-hydroxyphenylpyruvate dioxygenase: hppD.
2-Phenylacetamide <=> Phenylacetic acid. 2-Phenylacetamide + H2O <=> Phenylacetic acid + Ammonia (R02540, EC 3.5.1.4). Catalysed by amidase: NP095_13975, NP095_14885.
L-Phenylalanine <=> 2-Phenylacetamide. L-Phenylalanine + Oxygen <=> 2-Phenylacetamide + CO2 (R00698, EC 1.11.1.21). Catalysed by catalase-peroxidase: katG (NP095_04060).
Mandelonitrile <=> Prunasin. Prunasin + H2O <=> Mandelonitrile + D-Glucose (R02558, EC 3.2.1.21). Catalysed by beta-glucosidase: NP095_09580, NP095_11880.
